One subsystem of AGORA2 Streptococcus mutans NLML8, a genome-scale metabolic model of Streptococcus mutans NLML8, version 2.01: 11 reactions and 5 genes.

- Apigenin 7-O-beta-D-glucoside + UDP-apiose <-> Apigenin 7-O-[beta-D-apiosyl-(1->2)-beta-D-glucoside] + H+ + UDP in the cytosol. UDP-apiose:apigenin 7-O-beta-D-glucoside 2-O-beta-D-apiofuranosyltransferase, encoded by SMU88_RS00845.
- Digalacturonate + H2O <-> 2 D-Galacturonate in the cytosol. Digalacturonate hydrolase, encoded by SMU88_RS02820.
- 29 H2O + Chicory inulin -> 29 D-Fructose + D-glucose in the cytosol. Inulin degradation by beta-2->1-fructanase, no gene assigned.
- 2 H2O + Kestose (2 fru, 1 glc inulin-type fructo-oligosaccharide) -> 2 D-Fructose + D-glucose in the extracellular space. Beta-2-1 fructan degradation, extracellular (EC 3.2.1.65), no gene assigned.
- 4 H2O + Kestopentaose (4 fru, 1 glc inulin-type fructo-oligosaccharide) -> 4 D-Fructose + D-glucose in the extracellular space. Beta-2-1 fructan degradation, extracellular (EC 3.2.1.65), no gene assigned.
- 3 H2O + Kestotetraose (3 fru, 1 glc inulin-type fructo-oligosaccharide) -> 3 D-Fructose + D-glucose in the extracellular space. Beta-2-1 fructan degradation, extracellular (EC 3.2.1.65), no gene assigned.
- H2O + Stachyose <-> D-Galactose + Raffinose in the cytosol. a-galactosidase (stachyose) (EC 3.2.1.22), encoded by WP_002300910.1 or SMU88_RS02850.
- H2O + Raffinose -> D-Galactose + Sucrose in the cytosol. Raffinose galactohydrolase (EC 3.2.1.22), encoded by SMU88_RS02850 or WP_002300910.1.
- H2O + Sucrose -> D-Fructose + D-glucose in the cytosol. sucrose hydrolyzing enzyme (EC 3.2.1.26), no gene assigned.
- H2O + Raffinose -> D-Fructose + Melibiose in the cytosol. raffinose hydrolyzing enzyme (EC 3.2.1.26), encoded by SMU88_RS08560.
- H2O + Melibiose -> D-Galactose + D-glucose in the cytosol. a-galactosidase (melibiose) (EC 3.2.1.22), encoded by SMU88_RS02850 or WP_002300910.1.

Genes: SMU88_RS00845, SMU88_RS02820, SMU88_RS02850, WP_002300910.1, SMU88_RS08560

Subsystem: Plant polysaccharide degradation